AA1 (Toepfer-Lab/C7-maize-syncom): Aromatic Compound degradation
Organism: an organism or community that the file does not name
9 reactions and 3 genes.
The model file names no subsystems; reactions are grouped by the subsystem or pathway that their identifiers have in BiGG, VMH, KEGG or MetaCyc, so a group may be only a fragment of its pathway.

reaction | equation | compartment | EC | gene rule | PMID
BZDH: Benzaldehyde dehydrogenase | Benzaldehyde + H2O + NAD+ ⇌ Benzoate + 2 H+ + NADH | cytosol | 1.2.1.28, 1.2.1.29 | WP_079223464.1 | -
SUCBZT1: Succinyl:benzoate CoA transferase | Benzoate + 4 H+ + Succinyl-CoA ⇌ Benzoyl-CoA + Succinate | cytosol | - | WP_079221197.1 | -
BSCT: Benzoylsuccinyl-CoA thiolase | CoA + 4 H+ + O-Succinylbenzoyl-CoA ⇌ Benzoyl-CoA + Succinyl-CoA | cytosol | - | - | -
BZSCT: Benzylsuccinate CoA-transferase | Benzylsuccinate + Succinyl-CoA ⇌ Benzylsuccinyl-CoA + Succinate | cytosol | 2.8.3.15 | - | -
BZSCD: Benzylsuccinyl-CoA dehydrogenase | Benzylsuccinyl-CoA + FAD ⇌ FADH2 + E-Phenylitaconyl-CoA | cytosol | - | - | -
PICH: Phenylitaconyl-CoA hydratase | H2O + E-Phenylitaconyl-CoA ⇌ (Hydroxymethylphenyl)succinyl-CoA | cytosol | 4.2.1.- | - | -
HMPSCD: 2-[hydroxy(phenyl)methyl]-succinyl-CoA dehydrogenase | (Hydroxymethylphenyl)succinyl-CoA + NAD+ ⇌ H+ + NADH + O-Succinylbenzoyl-CoA | cytosol | - | WP_079222239.1 | -
BZSS: Benzylsuccinate synthase | Fumarate + Toluene ⇌ Benzylsuccinate | cytosol | 4.1.99.11 | - | -
VNDH_2: 4-hydroxybenzaldehyde dehydrogenase | 4-Hydroxybenzaldehyde + H2O + NAD+ ⇌ 4-Hydroxybenzoate + 2 H+ + NADH | cytosol | 1.2.1.28, 1.2.1.64 | WP_079223464.1 | -

Genes: WP_079223464.1, WP_079222239.1, WP_079221197.1